blankName (saracardoso/Metabolic_Models): Sphingolipid metabolism
Organism: Homo sapiens
120 reactions and 134 genes.

1. MAR00738, EC 2.3.1.50
   H+ + palmitoyl-CoA + serine → 3-dehydrosphinganine + CO2 + CoA  (cytosol)
   Genes: SPTLC1 and SPTLC2 and SPTLC3
   Evidence: PMID 17023427, 9363775, 17331073, 11242114, 10722674, 12704216, 1317856

2. MAR00741, EC 1.1.1.102
   3-dehydrosphinganine + H+ + NADPH → NADP+ + sphinganine  (cytosol)
   Genes: KDSR
   Evidence: PMID 15328338, 1317856

3. MAR00744, EC 2.7.1.91
   ATP + sphinganine → ADP + H+ + sphinganine-1-phosphate  (cytosol)
   Genes: SPHK2 or DBP or SPHK1
   Evidence: PMID 10947957, 10751414, 10802064, 11410609, 2061324 Closed in the default model.

4. MAR00746, EC 3.1.3.4
   H2O + sphinganine-1-phosphate → Pi + sphinganine  (cytosol)
   Genes: PLPP1 or LPIN2 or LPIN3 or LPIN1 or PLPP2 or PLPP3
   Evidence: PMID 12411432, 12815058, 7575445 Closed in the default model.

5. MAR00750, EC 2.3.1.24
   sphinganine + acyl-CoA pool → CoA + dihydroceramide pool + H+  (cytosol)
   Genes: CERS4 or CERS5 or CERS2 or CERS3 or CERS6 or CERS1
   Evidence: PMID 16793762, 16100120, 18165233, 1317856, 9655376 Closed in the default model.

6. MAR00753, EC 3.5.1.23
   dihydroceramide pool + H2O ⇌ sphinganine + fatty acid pool  (cytosol)
   Genes: ACER3 or ASAH1 or ACER1 or ACER2 or ASAH2
   Evidence: PMID 12133002, 4475632, 5810070

7. MAR00754, EC 1.14.-.-
   dihydroceramide pool + H+ + NADPH + O2 → ceramide pool + 2 H2O + NADP+  (cytosol)
   Genes: DEGS1 or DEGS2
   Evidence: PMID 11937514, 9188692, 16137923, 9312549, 9677340, 8449895, 10880336, 10722759, 11937514, 8449895, 11937514, 10722759, 11937514, 8449895, 10880336, 10722759, 10880336 Closed in the default model.

8. MAR00736, EC 2.7.8.27
   ceramide pool + PC-LD pool → 1,2-diacylglycerol-LD-PC pool + SM pool  (cytosol)
   Genes: SGMS2 or SGMS1
   Evidence: PMID 17449912, 14685263, 19233134, 4339164, 4817756, 17982138

9. MAR00795, EC 3.1.4.12
   H2O + SM pool → ceramide pool + H+ + phosphocholine  (cytosol)
   Genes: SMPD3 or SMPD2 or SMPD4 or SMPD1 or ENPP7
   Evidence: PMID 10823942, 12885774, 37279 Closed in the default model.

10. MAR00758, EC 2.3.1.24
   ceramide pool + CoA + H+ → sphingosine + acyl-CoA pool  (cytosol)
   Genes: CERS4 or CERS5 or CERS2 or CERS3 or CERS6 or CERS1
   Evidence: PMID 17713573, 1317856, 9655376

11. MAR00773, EC 2.7.1.91
   ATP + sphingosine → ADP + H+ + sphingosine-1-phosphate  (cytosol)
   Genes: SPHK2 or DBP or SPHK1
   Evidence: PMID 10947957, 10751414, 10802064, 11410609, 2061324

12. MAR00775, EC 3.1.3.4
   H2O + sphingosine-1-phosphate → Pi + sphingosine  (cytosol)
   Genes: PLPP1 or LPIN2 or LPIN3 or LPIN1 or PLPP2 or PLPP3
   Evidence: PMID 9705349 Closed in the default model.

13. MAR00779, EC 4.1.2.27
   sphingosine-1-phosphate → ethanolamine-phosphate + hexadecenal  (cytosol)
   Genes: SGPL1
   Evidence: PMID 18558101, 11018465, 2061324, 5432798

14. MAR00748, EC 4.1.2.27
   ethanolamine-phosphate + hexadecanal → sphinganine-1-phosphate  (cytosol)
   Genes: SGPL1
   Evidence: PMID 8558101, 11018465, 2061324, 5432798

15. MAR00781, EC 1.3.1.27
   H+ + hexadecenal + NADPH → hexadecanal + NADP+  (cytosol)

16. MAR00760, EC 2.7.1.138
   ATP + ceramide pool → ADP + ceramide-1P pool + H+  (cytosol)
   Genes: CERK
   Evidence: PMID 11956206

17. MAR00767, EC 3.1.3.4
   ceramide-1P pool + H2O → ceramide pool + Pi  (cytosol)
   Genes: PLPP1 or LPIN2 or PLPPR2 or PLPPR4 or PLPPR3 or LPIN3 or LPIN1 or PLPP2 or PLPP5 or PLPP3 or PLPP4
   Evidence: PMID 8403799 Closed in the default model.

18. MAR00761, EC 2.4.1.80
   ceramide pool + UDP-glucose → glucosylceramide pool + H+ + UDP  (cytosol)
   Genes: UGCG
   Evidence: PMID 10856719

19. MAR00762, EC 3.2.1.45
   glucosylceramide pool + H2O → ceramide pool + glucose  (cytosol)
   Genes: GBA2 or GBA1 or GBA3
   Evidence: PMID 12133002, 4475632, 5810070 Closed in the default model.

20. Ceramide Diffusion (MAR12040)
   ceramide pool [extracellular] ⇌ ceramide pool [cytosol]

21. MAR08245
   H2O + SM pool → sphingosylphosphorylcholine + fatty acid pool  (cytosol) Closed in the default model.

22. MAR08246, EC 3.1.4.12
   H2O + sphingosylphosphorylcholine → H+ + phosphocholine + sphingosine  (cytosol)
   Genes: SMPD3 or SMPD2 or SMPD4 or SMPD1 or ENPP7 Closed in the default model.

23. MAR08219
   dihydroceramide pool + NADP+ → ceramide pool + H+ + NADPH  (cytosol)
   Genes: DEGS1 or DEGS2 Closed in the default model.

24. MAR08220
   dihydroceramide pool + FAD → ceramide pool + FADH2  (cytosol)
   Genes: DEGS1 or DEGS2 Closed in the default model.

25. RE2675C (MAR03238)
   dihydroceramide pool + H+ + NADH + O2 → ceramide pool + 2 H2O + NAD+  (cytosol)
   Evidence: PMID 10722759, 10880336, 11937514, 8449895

26. MAR00763, EC 2.7.8.3
   CDP-choline + ceramide pool → CMP + H+ + SM pool  (endoplasmic reticulum)
   Evidence: PMID 10856719, 13610834 Closed in the default model.

27. MAR00783, EC 3.1.3.4
   H2O + sphingosine-1-phosphate → Pi + sphingosine  (extracellular)
   Genes: PLPP1 or PLPP2 or PLPP3
   Evidence: PMID 9705349 Closed in the default model.

28. MAR08147, EC 2.4.1.-
   glucosylceramide pool + UDP-galactose → H+ + LacCer pool + UDP  (Golgi apparatus)
   Genes: B3GNT3

29. MAR08148, EC 2.4.1.228
   LacCer pool + UDP-galactose → globotriaosylceramide + H+ + UDP  (Golgi apparatus)
   Genes: A4GALT Closed in the default model.

30. MAR08149, EC 2.4.1.79
   globotriaosylceramide + UDP-N-acetyl-D-galactosamine → globoside + H+ + UDP  (Golgi apparatus)
   Genes: B3GALNT1 Closed in the default model.

31. MAR08150, EC 2.4.1.-
   globoside + UDP-galactose → galactosylgloboside + H+ + UDP  (Golgi apparatus)
   Genes: B3GALT5 Closed in the default model.

32. MAR08151, EC 2.4.1.-
   galactosylgloboside + UDP-N-acetylglucosamine → glcnac-gal-globoside + H+ + UDP  (Golgi apparatus)
   Genes: B3GNT3 Closed in the default model.

33. MAR08152, EC 2.4.1.-
   glcnac-gal-globoside + UDP-galactose → gal-glcnac-gal-globoside + H+ + UDP  (Golgi apparatus)
   Genes: B3GNT3 Closed in the default model.

34. MAR08155, EC 2.4.99.4
   CMP-N-acetylneuraminate + galactosylgloboside → CMP + H+ + sialyl-galactosylgloboside  (Golgi apparatus)
   Genes: ST3GAL1 or ST3GAL4 or ST3GAL2 Closed in the default model.

35. MAR08156, EC 2.4.99.-
   CMP-N-acetylneuraminate + sialyl-galactosylgloboside → CMP + H+ + sialyl(1,3)-sialyl(2,6)-galactosylgloboside  (Golgi apparatus)
   Genes: ST6GALNAC2 Closed in the default model.

36. MAR08159, EC 2.4.99.-
   CMP-N-acetylneuraminate + sialyl-galactosylgloboside → CMP + H+ + sialyl(2,3)-sialyl(2,6)-galactosylgloboside  (Golgi apparatus)
   Genes: ST6GALNAC2 Closed in the default model.

37. MAR08162, EC 2.4.99.8
   CMP-N-acetylneuraminate + sialyl-galactosylgloboside → CMP + disialylgalactosylgloboside + H+  (Golgi apparatus)
   Genes: ST8SIA1 Closed in the default model.

38. MAR08221, EC 2.4.1.69
   galactosylgloboside + GDP-L-fucose → fucosyl-galactosylgloboside + GDP + H+  (Golgi apparatus)
   Genes: FUT1 or FUT2 Closed in the default model.

39. MAR08194, EC 2.4.1.-
   globoside + N-acetylgalactosamine → beta-GalNAc-globoside + H2O  (Golgi apparatus)
   Genes: B3GNT3 Closed in the default model.

40. MAR08198, EC 2.4.1.88
   globoside + UDP-N-acetyl-D-galactosamine → alpha-GalNAc-globoside + H+ + UDP  (Golgi apparatus)
   Genes: GBGT1 Closed in the default model.

41. MAR08249, EC 2.4.1.-
   globotriaosylceramide + UDP-galactose → galthcrm heparan sulfate + H+ + UDP  (Golgi apparatus)
   Genes: B3GNT3 Closed in the default model.

42. MAR08250, EC 2.4.1.-
   galthcrm heparan sulfate + UDP-galactose → galgalthcrm heparan sulfate + H+ + UDP  (Golgi apparatus)
   Genes: B3GNT3 Closed in the default model.

43. MAR08251, EC 2.4.1.-
   galgalthcrm heparan sulfate + UDP-galactose → galgalgalthcrm heparan sulfate + H+ + UDP  (Golgi apparatus)
   Genes: B3GNT3 Closed in the default model.

44. MAR08165, EC 2.4.1.92
   LacCer pool + UDP-N-acetyl-D-galactosamine → GA2 + H+ + UDP  (Golgi apparatus)
   Genes: B4GALNT1 Closed in the default model.

45. MAR08166, EC 2.4.1.62
   GA2 + UDP-galactose → GA1 + H+ + UDP  (Golgi apparatus)
   Genes: B3GALT4

46. MAR08167, EC 2.4.99.4
   CMP-N-acetylneuraminate + GA1 → CMP + GM1b + H+  (Golgi apparatus)
   Genes: ST3GAL1 or ST3GAL4 or ST3GAL2

47. MAR08168, EC 2.4.99.-, 2.4.99.7
   CMP-N-acetylneuraminate + GM1b → CMP + GD1alpha + H+  (Golgi apparatus)
   Genes: ST6GALNAC5 or ST6GALNAC4 or ST6GALNAC6 or ST6GALNAC3 Closed in the default model.

48. MAR08169, EC 2.4.99.-
   CMP-N-acetylneuraminate + GD1alpha → CMP + GT1aalpha + H+  (Golgi apparatus)
   Genes: ST6GALNAC2 Closed in the default model.

49. MAR08170, EC 2.4.99.-
   CMP-N-acetylneuraminate + GT1aalpha → CMP + GQ1balpha + H+  (Golgi apparatus)
   Genes: ST6GALNAC2

50. MAR08171, EC 2.4.99.-
   CMP-N-acetylneuraminate + GM1b → CMP + GD1c + H+  (Golgi apparatus)
   Genes: ST8SIA5
   Evidence: PMID 9199191

51. MAR08172, EC 2.4.99.-
   CMP-N-acetylneuraminate + GA2 → CMP + GM2alpha + H+  (Golgi apparatus)
   Genes: ST6GALNAC2 Closed in the default model.

52. MAR08173, EC 2.4.1.-
   GM2alpha + UDP-galactose → GM1alpha + H+ + UDP  (Golgi apparatus)
   Genes: B3GNT3 Closed in the default model.

53. MAR08174, EC 2.4.99.-
   CMP-N-acetylneuraminate + GM1alpha → CMP + GD1beta + H+  (Golgi apparatus)
   Genes: ST6GALNAC2 Closed in the default model.

54. MAR08184, EC 2.4.99.9
   CMP-N-acetylneuraminate + LacCer pool → CMP + GM3 + H+  (Golgi apparatus)
   Genes: ST3GAL5 Closed in the default model.

55. MAR08179
   CMP-N-acetylneuraminate + GM3 → CMP + GD3 + H+  (Golgi apparatus)
   Genes: ST8SIA1 Closed in the default model.

56. MAR08180, EC 2.4.99.-
   CMP-N-acetylneuraminate + GD3 → CMP + GT3 + H+  (Golgi apparatus)
   Genes: ST8SIA5
   Evidence: PMID 9199191

57. MAR08192, EC 2.4.1.92
   GT3 + UDP-N-acetyl-D-galactosamine → GT2 + H+ + UDP  (Golgi apparatus)
   Genes: B4GALNT1 Closed in the default model.

58. MAR08187, EC 2.4.1.62
   GT2 + UDP-galactose → GT1c + H+ + UDP  (Golgi apparatus)
   Genes: B3GALT4 Closed in the default model.

59. MAR08176, EC 2.4.99.-
   CMP-N-acetylneuraminate + GT1c → CMP + GQ1c + H+  (Golgi apparatus)
   Genes: ST6GALNAC2 Closed in the default model.

60. MAR08177, EC 2.4.99.-
   CMP-N-acetylneuraminate + GQ1c → CMP + GP1c + H+  (Golgi apparatus)
   Genes: ST8SIA5
   Evidence: PMID 1606358 Closed in the default model.

61. MAR08183, EC 2.4.99.-
   CMP-N-acetylneuraminate + GQ1c → CMP + GP1calpha + H+  (Golgi apparatus)
   Genes: ST8SIA5 Closed in the default model.

62. MAR08228
   acetyl-CoA + GT3 → 9-O-acetylated-GT3 + CoA  (Golgi apparatus)
   Genes: SLC33A1

63. MAR08191, EC 2.4.1.92
   GD3 + UDP-N-acetyl-D-galactosamine → GD2 + H+ + UDP  (Golgi apparatus)
   Genes: B4GALNT1

64. MAR08186, EC 2.4.1.62
   GD2 + UDP-galactose → GD1b + H+ + UDP  (Golgi apparatus)
   Genes: B3GALT4

65. MAR08189, EC 2.4.99.4
   CMP-N-acetylneuraminate + GD1b → CMP + GT1b + H+  (Golgi apparatus)
   Genes: ST3GAL1 or ST3GAL4 or ST3GAL2

66. MAR08178, EC 2.4.99.-
   CMP-N-acetylneuraminate + GT1b → CMP + GQ1balpha + H+  (Golgi apparatus)
   Genes: ST6GALNAC6

67. MAR08181, EC 2.4.99.-
   CMP-N-acetylneuraminate + GT1b → CMP + GQ1b + H+  (Golgi apparatus)
   Genes: ST8SIA5
   Evidence: PMID 9199191 Closed in the default model.

68. MAR08226
   acetyl-CoA + GD3 → 9-O-acetylated-GD3 + CoA  (Golgi apparatus)
   Genes: SLC33A1

69. MAR08190, EC 2.4.1.92
   GM3 + UDP-N-acetyl-D-galactosamine → GM2 + H+ + UDP  (Golgi apparatus)
   Genes: B4GALNT1 Closed in the default model.

70. MAR08185, EC 2.4.1.62
   GM2 + UDP-galactose → GM1 + H+ + UDP  (Golgi apparatus)
   Genes: B3GALT4

71. MAR08188, EC 2.4.99.4
   CMP-N-acetylneuraminate + GM1 → CMP + GD1a + H+  (Golgi apparatus)
   Genes: ST3GAL1 or ST3GAL4 or ST3GAL2

72. MAR08175, EC 2.4.99.-
   CMP-N-acetylneuraminate + GD1a → CMP + GT1aalpha + H+  (Golgi apparatus)
   Genes: ST6GALNAC6

73. MAR08182, EC 2.4.99.-
   CMP-N-acetylneuraminate + GD1a → CMP + GT1a + H+  (Golgi apparatus)
   Genes: ST8SIA5
   Evidence: PMID 9199191 Closed in the default model.

74. MAR08197
   beta-GalNAc-globoside + H+ + UDP → globoside + UDP-N-acetyl-D-galactosamine  (lysosome) Closed in the default model.

75. MAR08201, EC 3.2.1.49
   alpha-GalNAc-globoside + H+ + UDP → globoside + UDP-N-acetyl-D-galactosamine  (lysosome)
   Genes: NAGA Closed in the default model.

76. MAR00786, EC 3.2.1.23
   H2O + LacCer pool → galactose + glucosylceramide pool  (lysosome)
   Genes: LCT and GLB1L and GLB1 and TMPPE Closed in the default model.

77. MAR08206, EC 2.8.2.11
   D-galactosyl-N-acylsphingosine + PAPS → H+ + PAP + sulfatide galactocerebroside  (Golgi apparatus)
   Genes: GAL3ST1

78. MAR08209
   H2O + sulfatide galactocerebroside → D-galactosyl-N-acylsphingosine + H+ + sulfate  (lysosome)
   Genes: ARSA

79. MAR08210, EC 3.2.1.46
   D-galactosyl-N-acylsphingosine + H2O → ceramide pool + galactose  (lysosome)
   Genes: GALC

80. MAR08211
   ceramide pool + H2O → sphingosine + fatty acid pool  (lysosome)
   Genes: ASAH1

81. MAR08212, EC 2.8.2.11
   digalactosylceramide + PAPS → digalactosylceramidesulfate + H+ + PAP  (Golgi apparatus)
   Genes: GAL3ST1 Closed in the default model.

82. MAR08217, EC 3.2.1.22
   digalactosylceramide + H2O → D-galactosyl-N-acylsphingosine + galactose  (lysosome)
   Genes: GLA

83. MAR08224
   acetyl-CoA + GD3 → 9-O-acetylated-GD3 + CoA  (cytosol)
   Genes: SLC33A1

84. MAR08227
   acetyl-CoA + GT3 → 9-O-acetylated-GT3 + CoA  (cytosol)
   Genes: SLC33A1

85. MAR08233, EC 3.1.3.-
   H2O + sphinganine-1-phosphate → Pi + sphinganine  (endoplasmic reticulum)
   Genes: SGPP1 Closed in the default model.

86. MAR08235, EC 3.1.3.-
   H2O + sphingosine-1-phosphate → Pi + sphingosine  (endoplasmic reticulum)
   Genes: SGPP1 Closed in the default model.

87. MAR08238, EC 4.1.2.27
   H2O + sphingosine-1-phosphate → ethanolamine-phosphate + H+ + palmitate  (endoplasmic reticulum)
   Genes: SGPL1

88. MAR08248, EC 2.4.1.80
   ceramide pool + UDP-glucose → glucosylceramide pool + H+ + UDP  (endoplasmic reticulum)
   Genes: UGCG

89. MAR00765, EC 2.4.1.-
   glucosylceramide pool + UDP-galactose → H+ + LacCer pool + UDP  (endoplasmic reticulum)
   Genes: GLT8D1 or B4GALT7 or PIGV or PIGB or POMGNT1 or B4GALT1 or UGGT2 or GALNTL5 or GALNT7 or B4GALT2 or A4GNT or B4GALT6 or PIGZ or GLT8D2 or B4GALT4 or GCNT7 or STT3A or UGGT1 or B4GALNT3 or PIGM or OGT or GBGT1 or B3GNT7 or B4GALT5 or B4GALT3 or B3GALT2 or B3GALNT2 or POGLUT1 or STT3B or B4GALNT2 or MGAT5B or B3GNT2 or B3GALT1 or FUT9 or POFUT3 or QTGAL or B3GNT4 or B3GNT5 or B3GNT8 or B3GNT3 or FUT7 or B4GALNT4 or B3GALT5 or B3GLCT or ALG1L1P or FUT4 or POFUT4 or B3GNT6 or GLT6D1 or MGAT4D or B3GNT9 or ALG1L2
   Evidence: PMID 10856719

90. Beta-1, 4 N-Acetylgalactosaminyltransferase (MAR01351), EC 2.4.1.92
   UDP-N-acetyl-D-galactosamine + Galactosyl Glucosyl Ceramide → GA2 + H+ + UDP  (Golgi apparatus)
   Genes: B4GALNT1
   Evidence: PMID 1601877, 8702839

91. Beta-Galactosidase, Lysosomal (MAR12036)
   H2O + Ganglioside Gm1 → galactose + GM2  (lysosome)
   Genes: CTSA or GALNS or GLB1 or GM2A or PSAP or NEU1 Closed in the default model.

92. Hexosaminidase A, Lysosomal (MAR12061)
   GM2 + H2O → GM3 + N-acetylgalactosamine  (lysosome)
   Genes: HEXB and GM2A and HEXA

93. Sialidase, Lysosomal (Neu1) (MAR12065)
   GM3 + H2O → N-acetylneuraminate + Galactosyl Glucosyl Ceramide  (lysosome)
   Genes: CTSA and GALNS and GLB1 and NEU1

94. Beta-Galactosidase, Lysosomal (MAR12037)
   H2O + GA1 → galactose + GA2  (lysosome)
   Genes: CTSA or GALNS or GLB1 or GM2A or PSAP or NEU1

95. Hexosaminidase A;Lysosomal Or Hexosaminidase B;Lysosomal (MAR12064)
   H2O + GA2 → N-acetylgalactosamine + Galactosyl Glucosyl Ceramide  (lysosome)
   Genes: (HEXB and GM2A and HEXA) or (HEXB and GM2A)

96. Beta-Galactosidase, Lysosomal (MAR12038)
   H2O + GD1b → galactose + GD2  (lysosome)
   Genes: GLB1

97. Hexosaminidase A, Lysosomal (MAR12062)
   H2O + GD2 → N-acetylgalactosamine + GD3  (lysosome)
   Genes: HEXB and HEXA

98. Alpha-Galactosidase, Lysosomal (MAR12053)
   globotriaosylceramide + H2O → galactose + Galactosyl Glucosyl Ceramide  (lysosome)
   Genes: GLA and PSAP

99. Sialidase, Cytosol (Neu2) (MAR12066)
   GD1a + H2O → N-acetylneuraminate + Ganglioside Gm1  (cytosol)
   Genes: NEU2 Closed in the default model.

100. Sialidase, Cytosol (Neu2) (MAR12068)
   H2O + Ganglioside Gm1 → GA1 + N-acetylneuraminate  (cytosol)
   Genes: NEU2

101. Sialidase, Cytosol (Neu2) (MAR12067)
   GD1b + H2O → N-acetylneuraminate + Ganglioside Gm1  (cytosol)
   Genes: NEU2

102. Sialidase, Plasma Membrane (Neu3) (MAR12069)
   GD1c + H2O → N-acetylneuraminate + GM1b  (extracellular) Closed in the default model.

103. Sialidase, Plasma Membrane (Neu3) (MAR12078)
   H2O + GM1b → N-acetylneuraminate + GA1  (extracellular)
   Genes: NEU3 Closed in the default model.

104. Sialidase, Plasma Membrane (Neu3) (MAR12071)
   H2O + GD1a → N-acetylneuraminate + Ganglioside Gm1  (extracellular)
   Genes: NEU3 Closed in the default model.

105. Sialidase, Plasma Membrane (Neu3) (MAR12075)
   GQ1b + H2O → N-acetylneuraminate + GT1b  (extracellular)
   Genes: NEU3 Closed in the default model.

106. Sialidase, Plasma Membrane (Neu3) (MAR12073)
   H2O + GT1b → N-acetylneuraminate + GD1b  (extracellular)
   Genes: NEU3 Closed in the default model.

107. Sialidase, Plasma Membrane (Neu3) (MAR12072)
   H2O + GD1b → N-acetylneuraminate + Ganglioside Gm1  (extracellular)
   Genes: NEU3 Closed in the default model.

108. Sialidase, Plasma Membrane (Neu3) (MAR12076)
   H2O + GD2 → GM2 + N-acetylneuraminate  (extracellular)
   Genes: NEU3 Closed in the default model.

109. Hexosaminidase A, Plasma Membrane (MAR12063)
   H2O + GM2 → N-acetylgalactosamine + GM3  (extracellular)
   Genes: HEXB and GM2A and HEXA

110. Sialidase, Plasma Membrane (Neu3) (MAR12070)
   H2O + GM3 → N-acetylneuraminate + Galactosyl Glucosyl Ceramide  (extracellular)
   Genes: NEU3 Closed in the default model.

111. Beta-Galactosidase, Plasma Membrane (MAR12035)
   H2O + Galactosyl Glucosyl Ceramide → galactose + glucosylceramide pool  (extracellular)
   Genes: GLB1

112. MAR00766, EC 3.2.1.23
   galactose + glucosylceramide pool → H2O + LacCer pool  (extracellular)
   Genes: LCT or GLB1L or GLB1
   Evidence: PMID 12133002, 4475632, 5810070 Closed in the default model.

113. Beta-Glucosidase, Plasma Membrane (Gba2) (MAR12050)
   glucosylceramide pool + H2O → glucose + ceramide pool  (extracellular)
   Genes: GBA2

114. Sphingomyelin Synthase 2 (MAR12079)
   PC-LD pool + ceramide pool → SM pool + 1,2-diacylglycerol-LD-PC pool  (extracellular)
   Genes: SGMS2 Closed in the default model.

115. Alpha-N-Acetylneuraminate Alpha-2, 8-Sialyltransferase (MAR12087)
   GM3 + CMP-N-acetylneuraminate → CMP + H+ + GD3  (extracellular)
   Genes: ST8SIA4 Closed in the default model.

116. Sialidase, Plasma Membrane (Neu3) (MAR12074)
   H2O + GD3 → N-acetylneuraminate + GM3  (extracellular)
   Genes: NEU3 Closed in the default model.

117. MAR00735, EC 2.7.8.27
   ceramide pool + PC-LD pool → SM pool + 1,2-diacylglycerol-LD-PC pool  (Golgi apparatus)
   Genes: SGMS2 or SGMS1
   Evidence: PMID 17449912, 14976195, 14685263, 4339164, 4817756

118. MAR08242, EC 3.1.4.12
   H2O + SM pool → ceramide pool + H+ + phosphocholine  (Golgi apparatus)
   Genes: SMPD3

119. Sphingomyelin Synthase (MAR12080)
   ceramide pool + PC-LD pool → SM pool + 1,2-diacylglycerol-LD-PC pool  (nucleus)

120. Neutral Sphingomyelinase (MAR12086)
   H2O + SM pool → H+ + ceramide pool + phosphocholine  (nucleus)
   Genes: SMPD3

Genes: SGMS2, SGMS1, SPTLC1, SPTLC2, SPTLC3, KDSR, SPHK2, DBP, SPHK1, PLPP1, LPIN2, LPIN3, LPIN1, PLPP2, PLPP3, SGPL1, CERS4, CERS5, CERS2, CERS3, CERS6, CERS1, ACER3, ASAH1, ACER1, ACER2, ASAH2, DEGS1, DEGS2, CERK, UGCG, GBA2, GBA1, GBA3, GLT8D1, B4GALT7, PIGV, PIGB, POMGNT1, B4GALT1, UGGT2, GALNTL5, GALNT7, B4GALT2, A4GNT, B4GALT6, PIGZ, GLT8D2, B4GALT4, GCNT7, STT3A, UGGT1, B4GALNT3, PIGM, OGT, GBGT1, B3GNT7, B4GALT5, B4GALT3, B3GALT2, B3GALNT2, POGLUT1, STT3B, B4GALNT2, MGAT5B, B3GNT2, B3GALT1, FUT9, POFUT3, QTGAL, B3GNT4, B3GNT5, B3GNT8, B3GNT3, FUT7, B4GALNT4, B3GALT5, B3GLCT, ALG1L1P, FUT4, POFUT4, B3GNT6, GLT6D1, MGAT4D, B3GNT9, ALG1L2, LCT, GLB1L, GLB1, PLPPR2, PLPPR4, PLPPR3, PLPP5, PLPP4, SMPD3, SMPD2, SMPD4, SMPD1, ENPP7, A4GALT, B3GALNT1, ST3GAL1, ST3GAL4, ST3GAL2, ST6GALNAC2, ST8SIA1, B4GALNT1, B3GALT4, ST6GALNAC5, ST6GALNAC4, ST6GALNAC6, ST6GALNAC3, ST8SIA5, ST3GAL5, NAGA, TMPPE, GAL3ST1, ARSA, GALC, GLA, FUT1, FUT2, SLC33A1, SGPP1, CTSA, GALNS, GM2A, PSAP, NEU1, HEXB, HEXA, NEU2, NEU3, ST8SIA4